One subsystem of Gut microbiome atlas model msp_1071, a genome-scale metabolic model of [Coprobacillus] sp. CAG:826 (metagenomic species pangenome msp_1071): 10 reactions.
The model file names no subsystems; reactions are grouped by the subsystem or pathway that their identifiers have in BiGG, VMH, KEGG or MetaCyc, so a group may be only a fragment of its pathway.

- ATP + L-Aspartate + H+ <=> ADP + 4-Phospho-L-aspartate in the cytosol. ATP:L-aspartate 4-phosphotransferase (EC 2.7.2.4), no gene assigned.
- NADP + Phosphate + L-Aspartate4-semialdehyde <=> NADPH + 4-Phospho-L-aspartate in the cytosol. L-Aspartate-4-semialdehyde:NADP+ oxidoreductase (phosphorylating) (EC 1.2.1.11), no gene assigned.
- H2O + O2 + Sarcosine => H2O2 + Glycine + Formaldehyde in the cytosol. Sarcosine:oxygen oxidoreductase (demethylating) (EC 1.5.3.1), no gene assigned.
- H2O + Glycine + 5-10-Methylenetetrahydrofolate <=> L-Serine + Tetrahydrofolate in the cytosol. 5,10-Methylenetetrahydrofolate:glycine hydroxymethyltransferase (EC 2.1.2.1), no gene assigned.
- L-Serine => NH3 + Pyruvate in the cytosol. L-serine ammonia-lyase (EC 4.2.1.13, 4.3.1.15, 4.3.1.17, 4.3.1.19), no gene assigned.
- H2O + Cystathionine <=> NH3 + L-Cysteine + 2-Oxobutyrate in the cytosol. L-Cystathionine Lysteine-lyase (deaminating) (EC 4.4.1.1), no gene assigned.
- NADH + H+ + 3-Phosphonooxypyruvate => NAD + 3-Phosphoglycerate in the cytosol. 3-Phospho-D-glycerate:NAD+ 2-oxidoreductase (EC 1.1.1.95), no gene assigned.
- 2-Oxoglutarate + phosphoserine <=> L-Glutamate + 3-Phosphonooxypyruvate in the cytosol. 3-Phosphoserine:2-oxoglutarate aminotransferase (EC 2.6.1.52), no gene assigned.
- L-Glutamate + L-Aspartate4-semialdehyde <=> 2-Oxoglutarate + L-2,4-Diaminobutyrate in the cytosol. L-2,4-diaminobutyrate:2-oxoglutarate 4-aminotransferase (EC 2.6.1.76), no gene assigned.
- H+ + L-2,4-Diaminobutyrate => CO2 + 1,3-Propanediamine in the cytosol. L-2,4-diaminobutanoate carboxy-lyase (EC 4.1.1.86), no gene assigned.

Subsystem: Glycine, serine and threonine metabolism